Glycine and Serine Metabolism in an organism or community that the file does not name
Subsystem of E. coli iJR904 (bioasp/meneco-pp), a genome-scale metabolic model of an organism or community that the file does not name. It holds 12 reactions.
The model file names no subsystems; reactions are grouped by the subsystem or pathway that their identifiers have in BiGG, VMH, KEGG or MetaCyc, so a group may be only a fragment of its pathway.

1. D-serine dehydrogenase (DSERDHr)
   NADP+ + ser-D ⇌ H+ + NADPH + 2-Aminomalonate semialdehyde  (cytosol)

2. L-serine dehydrogenase (LSERDHr), EC 1.1.1.276
   NADP+ + ser-L ⇌ H+ + NADPH + 2-Aminomalonate semialdehyde  (cytosol)

3. Glycerate kinase (GLYCK2), EC 2.7.1.165, 2.7.1.31
   ATP C10H12N5O13P3 + (R)-Glycerate → ADP C10H12N5O10P2 + H+ + D-Glycerate 2-phosphate  (cytosol)

4. N-methyltryptophan oxidase (MTRPOX), EC 1.5.3.2
   N-Methyltryptophan + H2O + O2 → trp-L + Hydrogen peroxide + Formaldehyde  (cytosol)

5. Phosphoserine transaminase (PSERT), EC 2.6.1.52
   3-Phosphohydroxypyruvate + glu-L → 2-Oxoglutarate + pser-L  (cytosol)

6. Phosphoserine phosphatase (L-serine) (PSP_L), EC 3.1.3.3
   H2O + pser-L → ser-L + Phosphate  (cytosol)

7. L-serine deaminase (SERD_L), EC 4.3.1.15, 4.3.1.17, 4.3.1.19
   ser-L → Pyruvate + Ammonium  (cytosol)

8. Phospho-L-serine phosphatase (periplasmic) (PSP_Lpp), EC 3.1.3.3
   H2O + pser-L → Phosphate + ser-L  (periplasm)

9. Sarcosine oxidase (SARCOX), EC 1.5.3.1
   H2O + O2 + Sarcosine C3H7NO2 → Hydrogen peroxide + Formaldehyde + Glycine  (cytosol)

10. Glycine C-acetyltransferase (GLYAT), EC 2.3.1.29, 2.3.1.37
   Acetyl-CoA + Glycine ⇌ L-2-Amino-3-oxobutanoate + CoA  (cytosol)

11. D-serine deaminase (SERD_D), EC 4.3.1.18
   ser-D → Pyruvate + Ammonium  (cytosol)

12. L-threonine dehydrogenase (THRD), EC 1.1.1.103
   NAD+ + thr-L → L-2-Amino-3-oxobutanoate + H+ + NADH  (cytosol)